One subsystem of gapfilled (petemeng/metagenomics-best-practices), a genome-scale metabolic model of an organism or community that the file does not name: 111 reactions and 96 genes.
The model file names no subsystems; reactions are grouped by the subsystem or pathway that their identifiers have in BiGG, VMH, KEGG or MetaCyc, so a group may be only a fragment of its pathway.

- Chorismate + L-Glutamine => 4-amino-4-deoxychorismate + L-Glutamate in the cytosol. 4-amino-4-deoxychorismate synthase (EC 2.6.1.85), encoded by SGB_002__k141_20443_52.
- 4-amino-4-deoxychorismate => 4-Aminobenzoate + H+ + Pyruvate in the cytosol. 4-aminobenzoate synthase (EC 4.1.3.38), no gene assigned.
- 4-Aminobenzoate + 6-hydroxymethyl-dihydropterin pyrophosphate => Dihydropteroate + Diphosphate in the cytosol. Dihydropteroate synthase (EC 2.5.1.15), encoded by SGB_002__k141_48689_10.
- ATP + Dihydropteroate + L-Glutamate => ADP + 7,8-Dihydrofolate + H+ + Phosphate in the cytosol. Dihydrofolate synthase (EC 6.3.2.12, 6.3.2.17), encoded by SGB_002__k141_21507_14.
- 7,8-Dihydrofolate + H+ + NADPH <=> NADP+ + 5,6,7,8-Tetrahydrofolate in the cytosol. Dihydrofolate reductase (EC 1.5.1.3), encoded by SGB_002__k141_21507_143 or SGB_002__k141_40894_13.
- Glyceraldehyde 3-phosphate + H+ + Pyruvate => CO2 + 1-deoxy-D-xylulose 5-phosphate in the cytosol. 1-deoxy-D-xylulose 5-phosphate synthase (EC 2.2.1.7), encoded by SGB_002__k141_40894_17.
- 1-deoxy-D-xylulose 5-phosphate + H+ + NADPH => 2-C-methyl-D-erythritol 4-phosphate + NADP+ in the cytosol. 1-deoxy-D-xylulose reductoisomerase (EC 1.1.1.267), encoded by SGB_002__k141_38121_29.
- 2-C-methyl-D-erythritol 4-phosphate + CTP + H+ => 4-(cytidine 5'-diphospho)-2-C-methyl-D-erythritol + Diphosphate in the cytosol. 2-C-methyl-D-erythritol 4-phosphate cytidylyltransferase (EC 2.7.7.60), encoded by SGB_002__k141_50134_111.
- 4-(cytidine 5'-diphospho)-2-C-methyl-D-erythritol + ATP => 2-phospho-4-(cytidine 5'-diphospho)-2-C-methyl-D-erythritol + ADP + H+ in the cytosol. 4-(cytidine 5'-diphospho)-2-C-methyl-D-erythritol kinase (EC 2.7.1.148), encoded by SGB_002__k141_3608_11.
- 2-phospho-4-(cytidine 5'-diphospho)-2-C-methyl-D-erythritol => 2-C-methyl-D-erythritol 2,4-cyclodiphosphate + CMP in the cytosol. 2-C-methyl-D-erythritol 2,4-cyclodiphosphate synthase (EC 4.6.1.12), encoded by SGB_002__k141_50134_122.
- 2-C-methyl-D-erythritol 2,4-cyclodiphosphate + NADH => 1-hydroxy-2-methyl-2-(E)-butenyl 4-diphosphate + H2O + NAD+ in the cytosol. 2C-methyl-D-erythritol 2,4 cyclodiphosphate dehydratase, encoded by SGB_002__k141_26498_6.
- 1-hydroxy-2-methyl-2-(E)-butenyl 4-diphosphate + H+ + NADH => Dimethylallyl diphosphate + H2O + NAD+ in the cytosol. 1-hydroxy-2-methyl-2-(E)-butenyl 4-diphosphate reductase (dmpp) (EC 1.17.1.2), encoded by SGB_002__k141_21507_61 or SGB_002__k141_51470_20.
- Dimethylallyl diphosphate + Isopentenyl diphosphate => Geranyl diphosphate + Diphosphate in the cytosol. Dimethylallyltranstransferase (EC 2.5.1.1), encoded by SGB_002__k141_40894_18.
- Geranyl diphosphate + Isopentenyl diphosphate => Farnesyl diphosphate + Diphosphate in the cytosol. Geranyltranstransferase (EC 2.5.1.10), encoded by SGB_002__k141_40894_18.
- Farnesyl diphosphate + H2O + Protoheme => Heme O C49H56FeN4O5 + Diphosphate in the cytosol. Heme O synthase (EC 2.5.1.-), encoded by SGB_002__k141_29181_48.
- Farnesyl diphosphate + 5 Isopentenyl diphosphate => All-trans-Octaprenyl diphosphate + 5 Diphosphate in the cytosol. Octaprenyl pyrophosphate synthase (EC 2.5.1.90), encoded by SGB_002__k141_29874_11.
- 1,4-Dihydroxy-2-naphthoate + All-trans-Octaprenyl diphosphate => 2-Demethylmenaquinone 8 + CO2 + H+ + Diphosphate in the cytosol. 1,4-dihydroxy-2-naphthoate octaprenyltransferase, encoded by SGB_002__k141_3608_22.
- 2-Demethylmenaquinone 8 + S-Adenosyl-L-methionine => S-Adenosyl-L-homocysteine + H+ + Menaquinone 8 in the cytosol. S-adenosylmethione:2-demethylmenaquinone methyltransferase, encoded by SGB_002__k141_40894_32 or SGB_002__k141_56029_16.
- L-Aspartate + Menaquinone 8 => H+ + Iminoaspartate + Menaquinol 8 in the cytosol. L-aspartate oxidase, encoded by SGB_002__k141_29874_34.
- Dihydroxyacetone phosphate + Iminoaspartate => 2 H2O + Phosphate + Quinolinate in the cytosol. Quinolinate synthase (EC 2.5.1.72), encoded by SGB_002__k141_20443_104.
- 2 H+ + 5-Phospho-alpha-D-ribose 1-diphosphate + Quinolinate => CO2 + Nicotinate D-ribonucleotide + Diphosphate in the cytosol. Nicotinate-nucleotide diphosphorylase (carboxylating) (EC 2.4.2.19), encoded by SGB_002__k141_13204_33.
- 4-Hydroxybenzoate + All-trans-Octaprenyl diphosphate => 3-Octaprenyl-4-hydroxybenzoate + Diphosphate in the cytosol. Hydroxybenzoate octaprenyltransferase (EC 2.5.1.39), encoded by SGB_002__k141_3608_22.
- 3-Octaprenyl-4-hydroxybenzoate + H+ => 2-Octaprenylphenol + CO2 in the cytosol. Octaprenyl-hydroxybenzoate decarboxylase (EC 4.1.1.98), encoded by SGB_002__k141_20443_96 or SGB_002__k141_3608_23.
- 2-Octaprenylphenol + 0.5 O2 => 2-Octaprenyl-6-hydroxyphenol in the cytosol. 2-Octaprenylphenol hydroxylase, encoded by SGB_002__k141_32645_13.
- 2-Octaprenylphenol + H+ + NADPH + O2 => 2-Octaprenyl-6-hydroxyphenol + H2O + NADP+ in the cytosol. 2-Octaprenylphenol hydroxylase (NADPH), encoded by SGB_002__k141_50134_10.
- Farnesyl diphosphate + 8 Isopentenyl diphosphate + H+ => 8 Diphosphate + Undecaprenyl diphosphate in the cytosol. Undecaprenyl diphosphate synthase (EC 2.5.1.31), encoded by SGB_002__k141_38121_27.
- 1-hydroxy-2-methyl-2-(E)-butenyl 4-diphosphate + H+ + NADH => H2O + Isopentenyl diphosphate + NAD+ in the cytosol. 1-hydroxy-2-methyl-2-(E)-butenyl 4-diphosphate reductase (ipdp) (EC 1.17.1.2), encoded by SGB_002__k141_21507_61 or SGB_002__k141_51470_20.
- 1-deoxy-D-xylulose 5-phosphate + NAD+ + O-Phospho-4-hydroxy-L-threonine => CO2 + 2 H2O + H+ + NADH + Pyridoxine 5'-phosphate + Phosphate in the cytosol. Pyridoxine 5'-phosphate synthase, encoded by SGB_002__k141_22112_49 or (SGB_002__k141_22112_49 and SGB_002__k141_2431_9).
- NAD+ + Pyridoxine 5'-phosphate => H+ + NADH + Pyridoxal 5'-phosphate in the cytosol. Pyridoxine 5'-phosphate oxidase (anaerboic, no gene assigned.
- D-Alanine + Pyridoxal 5'-phosphate => Pyridoxamine 5'-phosphate + Pyruvate in the cytosol. D-alanine transaminase, encoded by SGB_002__k141_50134_90.
- L-Alanine + Pyridoxal 5'-phosphate => Pyridoxamine 5'-phosphate + Pyruvate in the cytosol. Alanine transaminase, encoded by SGB_002__k141_50134_90.
- ATP + L-Cysteine + 1-deoxy-D-xylulose 5-phosphate + L-Tyrosine => 4-Hydroxy-benzyl alcohol + 4-Methyl-5-(2-phosphoethyl)-thiazole + L-Alanine + AMP + CO2 + H2O + H+ + Diphosphate in the cytosol. Thiazole phosphate synthesis, encoded by SGB_002__k141_20443_24 or (SGB_002__k141_8894_4 and SGB_002__k141_8894_5).
- 2-Methyl-4-amino-5-hydroxymethylpyrimidine diphosphate + 4-Methyl-5-(2-phosphoethyl)-thiazole + H+ => Diphosphate + Thiamin monophosphate in the cytosol. Thiamine-phosphate diphosphorylase (EC 2.5.1.3), encoded by SGB_002__k141_50134_99.
- ATP + Thiamin monophosphate => ADP + Thiamine diphosphate in the cytosol. Thiamine-phosphate kinase (EC 2.7.4.16), encoded by SGB_002__k141_20443_24.
- H2O + Thiamine diphosphate => H+ + Phosphate + Thiamin monophosphate in the cytosol. Thiamin pyrophosphatase (EC 3.6.1.-, 3.6.1.15), encoded by SGB_002__k141_56149_20.
- L-Alanine + H+ + Pimeloyl-CoA <=> 8-Amino-7-oxononanoate + CO2 + CoA in the cytosol. 8-amino-7-oxononanoate synthase (EC 2.3.1.47), encoded by SGB_002__k141_45374_25 or SGB_002__k141_50134_137.
- 8-Amino-7-oxononanoate + S-Adenosyl-L-methionine <=> S-Adenosyl-4-methylthio-2-oxobutanoate + 7,8-Diaminononanoate in the cytosol. Adenosylmethionine-8-amino-7-oxononanoate transaminase (EC 2.6.1.62), encoded by SGB_002__k141_20443_64.
- ATP + CO2 + 7,8-Diaminononanoate => ADP + Dethiobiotin + 3 H+ + Phosphate in the cytosol. Dethiobiotin synthase (EC 6.3.3.3), encoded by SGB_002__k141_22112_23.
- S-Adenosyl-L-methionine + Dethiobiotin + Sulfur => Biotin + 5'-Deoxyadenosine + H+ + L-Methionine in the cytosol. Biotin synthase (EC 2.8.1.6), encoded by SGB_002__k141_22112_27.
- 5'-Deoxyadenosine + H2O => 5'-deoxyribose + Adenine in the cytosol. 5'-deoxyadenosine nuclosidase, no gene assigned.
- ATP + L-Cysteine + L-Glutamate => ADP + Gamma-L-Glutamyl-L-cysteine + H+ + Phosphate in the cytosol. Gamma-glutamylcysteine synthetase (EC 6.3.2.2), no gene assigned.
- ATP + Gamma-L-Glutamyl-L-cysteine + Glycine => ADP + Reduced glutathione + H+ + Phosphate in the cytosol. Glutathione synthetase (EC 6.3.2.3), encoded by SGB_002__k141_10972_52.
- Formaldehyde + Reduced glutathione <=> Hydroxymethylglutathione in the cytosol. Formaldehyde glutathione ligase (spontaneous) (EC 4.4.1.22), spontaneous (no gene).
- Hydroxymethylglutathione + NAD+ <=> S-Formylglutathione + H+ + NADH in the cytosol. Formaldehyde dehydrogenase (EC 1.1.1.284), encoded by SGB_002__k141_2431_24.
- S-Formylglutathione + H2O => Formate + Reduced glutathione + H+ in the cytosol. S-Formylglutathione hydralase (EC 3.1.2.12), encoded by SGB_002__k141_2431_25.
- Oxidized glutathione + H+ + NADPH <=> 2 Reduced glutathione + NADP+ in the cytosol. Glutathione oxidoreductase (EC 1.8.1.7), no gene assigned.
- ATP + L-Glutamate + TRNA (Glu) => AMP + L-Glutamyl-tRNA(Glu) + Diphosphate in the cytosol. Glutamyl-tRNA synthetase (EC 6.1.1.17, 6.1.1.24), encoded by SGB_002__k141_52675_38.
- L-Glutamyl-tRNA(Glu) + H+ + NADPH => L-Glutamate 1-semialdehyde + NADP+ + TRNA (Glu) in the cytosol. Glutamyl-tRNA reductase (EC 1.2.1.70), encoded by SGB_002__k141_29874_12.
- L-Glutamate 1-semialdehyde <=> 5-Amino-4-oxopentanoate in the cytosol. Glutamate-1-semialdehyde aminotransferase (EC 5.4.3.8), encoded by SGB_002__k141_50134_100.
- 2 5-Amino-4-oxopentanoate => 2 H2O + H+ + Porphobilinogen in the cytosol. Porphobilinogen synthase (EC 4.2.1.24), encoded by SGB_002__k141_17028_13.
- H2O + 4 Porphobilinogen => Hydroxymethylbilane + 4 Ammonium in the cytosol. Hydroxymethylbilane synthase (EC 2.5.1.61, 4.3.1.8), encoded by SGB_002__k141_21507_120.
- Hydroxymethylbilane => H2O + Uroporphyrinogen III in the cytosol. Uroporphyrinogen-III synthase (EC 4.2.1.75), encoded by SGB_002__k141_21507_119.
- 2 S-Adenosyl-L-methionine + Uroporphyrinogen III => 2 S-Adenosyl-L-homocysteine + Dihydrosirohydrochlorin + H+ in the cytosol. Uroporphyrinogen methyltransferase (EC 2.1.1.107), encoded by SGB_002__k141_21507_118 or SGB_002__k141_48689_13.
- Dihydrosirohydrochlorin + NAD+ => H+ + NADH + Sirohydrochlorin in the cytosol. Sirohydrochlorin dehydrogenase (NAD) (EC 1.3.1.76), encoded by SGB_002__k141_48689_13.
- Fe2+ + Sirohydrochlorin => 3 H+ + Siroheme in the cytosol. Sirohydrochlorin ferrochelatase (EC 4.99.1.4), encoded by SGB_002__k141_48689_13.
- 4 H+ + Uroporphyrinogen III => 4 CO2 + Coproporphyrinogen III in the cytosol. Uroporphyrinogen decarboxylase (uroporphyrinogen III) (EC 4.1.1.37), encoded by SGB_002__k141_23338_47.
- Coproporphyrinogen III + 2 H+ + O2 => 2 CO2 + 2 H2O + Protoporphyrinogen IX in the cytosol. Coproporphyrinogen oxidase (O2 required) (EC 1.3.3.3), encoded by SGB_002__k141_32645_5.
- 1.5 O2 + Protoporphyrinogen IX => 3 H2O + Protoporphyrin in the cytosol. Protoporphyrinogen oxidase (aerobic) (EC 1.3.3.4), encoded by SGB_002__k141_21507_117 or SGB_002__k141_29874_14 or SGB_002__k141_33607_4.
- Fe2+ + Protoporphyrin => 2 H+ + Protoheme in the cytosol. Ferrochelatase (EC 4.99.1.1), encoded by SGB_002__k141_50134_46.
- 2 S-Adenosyl-L-methionine + Coproporphyrinogen III => 2 CO2 + 2 5'-Deoxyadenosine + 2 L-Methionine + Protoporphyrinogen IX in the cytosol. Oxygen Independent coproporphyrinogen-III oxidase (EC 1.3.98.3, 1.3.99.22), encoded by SGB_002__k141_8894_11.
- L-Glutamate + 2-Oxo-3-hydroxy-4-phosphobutanoate <=> 2-Oxoglutarate + O-Phospho-4-hydroxy-L-threonine in the cytosol. O-Phospho-4-hydroxy-L-threonine:2-oxoglutarate aminotransferase (EC 2.6.1.52), encoded by SGB_002__k141_55353_7.
- 2-Demethylmenaquinol 8 + S-Adenosyl-L-methionine => S-Adenosyl-L-homocysteine + H+ + Menaquinol 8 in the cytosol. S-adenosylmethione:2-demthylmenaquinole methyltransferase (menaquinone 8) (EC 2.1.1.163), encoded by SGB_002__k141_21507_106 or SGB_002__k141_40894_32.
- 5-amino-1-(5-phospho-D-ribosyl)imidazole + H2O + NAD+ => 4-Amino-2-methyl-5-phosphomethylpyrimidine + 2 Formate + 3 H+ + NADH in the cytosol. 4-amino-2-methyl-5-phosphomethylpyrimidine synthetase, encoded by SGB_002__k141_20443_76.
- 4-Amino-2-methyl-5-phosphomethylpyrimidine + ATP => 2-Methyl-4-amino-5-hydroxymethylpyrimidine diphosphate + ADP in the cytosol. Phosphomethylpyrimidine kinase (EC 2.7.4.7), encoded by SGB_002__k141_50134_98 or SGB_002__k141_50134_99.
- 2-Methyl-4-amino-5-hydroxymethylpyrimidine diphosphate + H2O => 4-Amino-2-methyl-5-phosphomethylpyrimidine + H+ + Phosphate in the cytosol. 2-Methyl-4-amino-5-hydroxymethylpyrimidine diphosphatase, encoded by SGB_002__k141_56149_20.
- L-Aspartate + Ubiquinone-8 => H+ + Iminoaspartate + Ubiquinol-8 in the cytosol. L-aspartate oxidase, encoded by SGB_002__k141_29874_34.
- L-Aspartate + Fumarate => H+ + Iminoaspartate + Succinate in the cytosol. L-aspartate oxidase (EC 1.5.99), encoded by SGB_002__k141_29874_34.
- L-Aspartate + O2 => Hydrogen peroxide + H+ + Iminoaspartate in the cytosol. L-aspartate oxidase (EC 1.4.3.16), encoded by SGB_002__k141_29874_34.
- ATP + CoA + Pimelate => AMP + Pimeloyl-CoA + Diphosphate in the cytosol. 6-carboxyhexanoate-CoA ligase (EC 6.2.1.14), no gene assigned.
- Chorismate => 4-Hydroxybenzoate + Pyruvate in the cytosol. Chorismate pyruvate lyase (EC 4.1.3.40), encoded by SGB_002__k141_3608_21.
- D-Ribulose 5-phosphate => 3,4-dihydroxy-2-butanone 4-phosphate + Formate in the cytosol. 3,4-Dihydroxy-2-butanone-4-phosphate synthase (EC 4.1.99.12), encoded by SGB_002__k141_20443_21.
- 4-(1-D-Ribitylamino)-5-aminouracil + 3,4-dihydroxy-2-butanone 4-phosphate => 6,7-Dimethyl-8-(1-D-ribityl)lumazine + 2 H2O + Phosphate in the cytosol. Riboflavin synthase (EC 2.5.1.78, 2.5.1.9), encoded by SGB_002__k141_20443_20 or SGB_002__k141_20443_22.
- 2 6,7-Dimethyl-8-(1-D-ribityl)lumazine => 4-(1-D-Ribitylamino)-5-aminouracil + Riboflavin C17H20N4O6 in the cytosol. Riboflavin synthase (EC 2.5.1.9), encoded by SGB_002__k141_20443_22.
- ATP + Riboflavin C17H20N4O6 => ADP + FMN C17H19N4O9P + H+ in the cytosol. Riboflavin kinase (EC 2.7.1.26), encoded by SGB_002__k141_40894_28.
- ATP + FMN C17H19N4O9P + H+ => FAD + Diphosphate in the cytosol. FMN adenylyltransferase (EC 2.7.7.2), encoded by SGB_002__k141_40894_28.
- FMN C17H19N4O9P + H+ + NADH => Reduced FMN + NAD+ in the cytosol. FMN reductase (EC 1.5.1.-, 1.5.1.36, 1.5.1.39, 1.5.1.41, 1.5.1.42), encoded by SGB_002__k141_29181_42.
- FMN C17H19N4O9P + H+ + NADPH => Reduced FMN + NADP+ in the cytosol. FMN reductase (EC 1.5.1.-, 1.5.1.38, 1.5.1.39), encoded by SGB_002__k141_29181_42.
- H+ + O-Succinylbenzoyl-CoA => 1,4-dihydroxy-2-napthoyl-CoA + H2O in the cytosol. 1,4-dihydroxy-2-napthoyl-CoA synthase, no gene assigned.
- 1,4-dihydroxy-2-napthoyl-CoA + H2O => CoA + 1,4-Dihydroxy-2-naphthoate + H+ in the cytosol. 1,4-dihydroxy-2-napthoyl-CoA thioesterase, encoded by SGB_002__k141_30190_3 or SGB_002__k141_33473_26.
- D-Erythrose 4-phosphate + H2O + NAD+ <=> 4-Phospho-D-erythronate + 2 H+ + NADH in the cytosol. Erythrose 4-phosphate dehydrogenase (EC 1.2.1.72), encoded by SGB_002__k141_55353_13.
- 4-Phospho-D-erythronate + NAD+ <=> H+ + NADH + 2-Oxo-3-hydroxy-4-phosphobutanoate in the cytosol. Erythronate 4-phosphate (4per) dehydrogenase (EC 1.1.1.290), no gene assigned.
- ATP + GDP => AMP + H+ + Guanosine 3',5'-bis(diphosphate) in the cytosol. GDP diphosphokinase (EC 2.7.6.5), encoded by SGB_002__k141_31077_30.
- H2O + Guanosine 3',5'-bis(diphosphate) => GDP + Diphosphate in the cytosol. Guanosine-3',5'-bis(diphosphate) 3'-diphosphatase (EC 3.1.7.2), encoded by SGB_002__k141_31077_30.
- Reduced glutathione + H2O => Cys Gly + L-Glutamate in the periplasm. Glutathione hydralase (periplasmic) (EC 3.4.19.13), encoded by SGB_002__k141_10972_14.
- GTP + H2O => 2-Amino-4-hydroxy-6-(erythro-1,2,3-trihydroxypropyl)dihydropteridine triphosphate + Formate + H+ in the cytosol. GTP cyclohydrolase I (EC 3.5.4.16), encoded by SGB_002__k141_40894_15.
- 2-Amino-4-hydroxy-6-(erythro-1,2,3-trihydroxypropyl)dihydropteridine triphosphate + H2O => Dihydroneopterin monophosphate + H+ + Diphosphate in the cytosol. Dihydroneopterin triphosphate pyrophosphatase (EC 3.6.1.67), encoded by SGB_002__k141_10972_29 or SGB_002__k141_20443_29 or SGB_002__k141_42102_13 or SGB_002__k141_56029_20.
- Dihydroneopterin monophosphate + H2O => Dihydroneopterin + Phosphate in the cytosol. Dihydroneopterin monophosphate dephosphorylase (EC 3.6.1.-), encoded by SGB_002__k141_10972_29 or SGB_002__k141_20443_29.
- Dihydroneopterin <=> 6-hydroxymethyl dihydropterin + Glycolaldehyde in the cytosol. Dihydroneopterin aldolase reversible (EC 4.1.2.25), encoded by SGB_002__k141_33473_35.
- 6-hydroxymethyl dihydropterin + ATP => 6-hydroxymethyl-dihydropterin pyrophosphate + AMP + H+ in the cytosol. 6-hydroxymethyl-dihydropterin pyrophosphokinase (EC 2.7.6.3), encoded by SGB_002__k141_20443_108.
- GTP + 3 H2O => 2,5-Diamino-6-(ribosylamino)-4-(3H)-pyrimidinone 5'-phosphate + Formate + 2 H+ + Diphosphate in the cytosol. GTP cyclohydrolase II (25drapp) (EC 3.5.4.25), encoded by SGB_002__k141_20443_21.
- 2,5-Diamino-6-(ribosylamino)-4-(3H)-pyrimidinone 5'-phosphate + H2O + H+ => 5-Amino-6-(5'-phosphoribosylamino)uracil + Ammonium in the cytosol. Diaminohydroxyphosphoribosylaminopryrimidine deaminase (25drapp) (EC 3.5.4.26), encoded by SGB_002__k141_25547_22.
- 5-Amino-6-(5'-phosphoribosylamino)uracil + H+ + NADPH => 5-Amino-6-(5'-phosphoribitylamino)uracil + NADP+ in the cytosol. 5-amino-6-(5-phosphoribosylamino)uracil reductase (EC 1.1.1.193), encoded by SGB_002__k141_25547_22.
- 5-Amino-6-(5'-phosphoribitylamino)uracil + H2O => 4-(1-D-Ribitylamino)-5-aminouracil + Phosphate in the cytosol. Pyrimidine phosphatase (EC 3.1.3.-, 3.1.3.104), encoded by SGB_002__k141_20443_22.
- ATP + GTP => AMP + Guanosine 3'-diphosphate 5'-triphosphate + H+ in the cytosol. GTP diphosphokinase (EC 2.7.6.5), no gene assigned.
- Guanosine 3'-diphosphate 5'-triphosphate + H2O => GTP + Diphosphate in the cytosol. Guanosine 3'-diphosphate 5'-triphosphate 3'-diphosphatase (EC 3.1.7.2), encoded by SGB_002__k141_31077_30.
- Guanosine 3'-diphosphate 5'-triphosphate + H2O => H+ + Phosphate + Guanosine 3',5'-bis(diphosphate) in the cytosol. Guanosine-5'-triphosphate,3'-diphosphate diphosphatase (EC 3.6.1.11, 3.6.1.40), encoded by SGB_002__k141_33607_15.
- 4-Amino-5-hydroxymethyl-2-methylpyrimidine + ATP => 4-Amino-2-methyl-5-phosphomethylpyrimidine + ADP + H+ in the cytosol. Hydroxymethylpyrimidine kinase (ATP) (EC 2.7.1.49), encoded by SGB_002__k141_50134_98 or SGB_002__k141_50134_99.
- 3-Methyl-2-oxobutanoate + H2O + 5,10-Methylenetetrahydrofolate => 2-Dehydropantoate + 5,6,7,8-Tetrahydrofolate in the cytosol. 3-methyl-2-oxobutanoate hydroxymethyltransferase (EC 2.1.2.11), encoded by SGB_002__k141_20443_110.
- 2-Dehydropantoate + H+ + NADPH => NADP+ + (R)-Pantoate in the cytosol. 2-dehydropantoate 2-reductase (EC 1.1.1.169), encoded by SGB_002__k141_10972_22.
- Beta-Alanine + ATP + (R)-Pantoate => AMP + H+ + (R)-Pantothenate + Diphosphate in the cytosol. Pantothenate synthase (EC 6.3.2.1), encoded by SGB_002__k141_20443_111.
- ATP + (R)-Pantothenate => D-4'-Phosphopantothenate + ADP + H+ in the cytosol. Pantothenate kinase (EC 2.7.1.33), encoded by SGB_002__k141_17028_15.
- D-4'-Phosphopantothenate + CTP + L-Cysteine => N-((R)-4-Phosphopantothenoyl)-L-cysteine + CMP + H+ + Diphosphate in the cytosol. Phosphopantothenate-cysteine ligase (EC 6.3.2.5), encoded by SGB_002__k141_50134_59.
- N-((R)-4-Phosphopantothenoyl)-L-cysteine + H+ => CO2 + Pantetheine 4'-phosphate in the cytosol. Phosphopantothenoylcysteine decarboxylase (EC 4.1.1.36), encoded by SGB_002__k141_50134_59.
- ATP + H+ + Pantetheine 4'-phosphate => Dephospho-CoA + Diphosphate in the cytosol. Pantetheine-phosphate adenylyltransferase (EC 2.7.7.3), encoded by SGB_002__k141_29181_6.
- ATP + Dephospho-CoA => ADP + CoA + H+ in the cytosol. Dephospho-CoA kinase (EC 2.7.1.24), encoded by SGB_002__k141_21507_112.
- H2O + NAD+ => AMP + 2 H+ + NMN in the cytosol. NAD diphosphatase (EC 3.6.1.22, 3.6.1.9), encoded by SGB_002__k141_33607_7 or SGB_002__k141_40894_20.
- ATP + H+ + NMN => NAD+ + Diphosphate in the cytosol. Nicotinamide-nucleotide adenylyltransferase (EC 2.7.7.1, 2.7.7.18), encoded by SGB_002__k141_31077_39.
- H2O + NMN => Ammonium + Nicotinate D-ribonucleotide in the cytosol. Nicotinamide-nucleotide amidase (EC 3.5.1.42), encoded by SGB_002__k141_20443_26.
- ATP + NAD+ => ADP + H+ + NADP+ in the cytosol. NAD kinase (EC 2.7.1.23), encoded by SGB_002__k141_50134_44.
- ATP + Deamino-NAD+ + Ammonium => AMP + H+ + NAD+ + Diphosphate in the cytosol. NAD synthase (nh3) (EC 6.3.1.5, 6.3.5.1), encoded by SGB_002__k141_29181_1 or SGB_002__k141_29874_31.
- L-Aspartate + H+ <=> Beta-Alanine + CO2 in the cytosol. Aspartate 1-decarboxylase (EC 4.1.1.11, 4.1.1.15), no gene assigned.

Genes: SGB_002__k141_56149_20, SGB_002__k141_20443_52, SGB_002__k141_50134_90, SGB_002__k141_20443_64, SGB_002__k141_21507_106, SGB_002__k141_40894_32, SGB_002__k141_56029_16, SGB_002__k141_20443_76, SGB_002__k141_45374_25, SGB_002__k141_50134_137, SGB_002__k141_25547_22, SGB_002__k141_29874_34, SGB_002__k141_22112_27, SGB_002__k141_3608_11, SGB_002__k141_3608_21, SGB_002__k141_32645_5, SGB_002__k141_8894_11, SGB_002__k141_20443_21, SGB_002__k141_22112_23, SGB_002__k141_21507_143, SGB_002__k141_40894_13, SGB_002__k141_21507_14, SGB_002__k141_3608_22, SGB_002__k141_30190_3, SGB_002__k141_33473_26, SGB_002__k141_33473_35, SGB_002__k141_48689_10, SGB_002__k141_40894_18, SGB_002__k141_21507_61, SGB_002__k141_51470_20, SGB_002__k141_10972_29, SGB_002__k141_20443_29, SGB_002__k141_42102_13, SGB_002__k141_56029_20, SGB_002__k141_21507_112, SGB_002__k141_10972_22, SGB_002__k141_38121_29, SGB_002__k141_40894_17, SGB_002__k141_55353_13, SGB_002__k141_2431_24, SGB_002__k141_50134_46, SGB_002__k141_40894_28, SGB_002__k141_29181_42, SGB_002__k141_50134_100, SGB_002__k141_31077_30, SGB_002__k141_29874_12, SGB_002__k141_52675_38, SGB_002__k141_10972_14, SGB_002__k141_10972_52, SGB_002__k141_40894_15, SGB_002__k141_33607_15, SGB_002__k141_29181_48, SGB_002__k141_21507_120, SGB_002__k141_50134_98, SGB_002__k141_50134_99, SGB_002__k141_20443_108, SGB_002__k141_26498_6, SGB_002__k141_50134_122, SGB_002__k141_50134_111, SGB_002__k141_20443_110, SGB_002__k141_33607_7, SGB_002__k141_40894_20, SGB_002__k141_50134_44, SGB_002__k141_29181_1, SGB_002__k141_29874_31, SGB_002__k141_31077_39, SGB_002__k141_20443_26, SGB_002__k141_13204_33, SGB_002__k141_29874_11, SGB_002__k141_55353_7, SGB_002__k141_20443_96, SGB_002__k141_3608_23, SGB_002__k141_32645_13, SGB_002__k141_50134_10, SGB_002__k141_20443_111, SGB_002__k141_22112_49, SGB_002__k141_2431_9, SGB_002__k141_20443_22, SGB_002__k141_17028_15, SGB_002__k141_17028_13, SGB_002__k141_50134_59, SGB_002__k141_21507_117, SGB_002__k141_29874_14, SGB_002__k141_33607_4, SGB_002__k141_29181_6, SGB_002__k141_20443_104, SGB_002__k141_20443_20, SGB_002__k141_2431_25, SGB_002__k141_48689_13, SGB_002__k141_20443_24, SGB_002__k141_8894_4, SGB_002__k141_8894_5, SGB_002__k141_38121_27, SGB_002__k141_21507_118, SGB_002__k141_21507_119, SGB_002__k141_23338_47

Subsystem: Cofactor and Prosthetic Group Biosynthesis